protocatechuate degradation I (meta-cleavage pathway) in an organism or community that the file does not name
Subsystem of B_producta (DriesClose/Validation-PaRMMoSaHN), a genome-scale metabolic model of an organism or community that the file does not name. It holds 4 reactions and 7 genes.

1. oxaloacetate carboxy-lyase (pyruvate-forming) (rxn00162_c0), EC 4.1.1.112, 4.1.1.3, 7.2.4.2
   H+ + Oxaloacetate -> CO2 + Pyruvate  (cytosol)
   Genes: ((OCPOBL_02505 or OCPOBL_06165 or OCPOBL_20970) and OCPOBL_06160) or OCPOBL_17460 or OCPOBL_24755

2. D-4-Hydroxy-2-oxoglutarate glyoxylate-lyase (rxn15044_c0), EC 4.1.1.112, 4.1.1.3, 7.2.4.2
   (2R)-2-hydroxy-4-oxopentanedioate <-> Pyruvate + Glyoxalate  (cytosol)
   Genes: (OCPOBL_02505 or OCPOBL_06165 or OCPOBL_20970) and OCPOBL_06160

3. methyloxaloacetate carboxy-lyase (2-oxobutanoate-forming) (rxn00736_c0), EC 4.1.1.112, 4.1.1.3, 7.2.4.2
   H+ + Methyloxaloacetate -> CO2 + 2-Oxobutyrate  (cytosol)
   Genes: (OCPOBL_02505 or OCPOBL_06165 or OCPOBL_20970) and OCPOBL_06160

4. 5-carboxymethyl-2-hydroxymuconic-semialdehyde:NAD+ oxidoreductase (rxn03055_c0), EC 1.2.1.60
   H2O + NAD + 5-Carboxymethyl-2-hydroxymuconic semialdehyde <-> 2 H+ + NADH + 5-Carboxymethyl-2-hydroxymuconate  (cytosol)
   Genes: OCPOBL_13455